De Novo Triacylglycerol Biosynthesis TG(15:0/20:3(5Z,8Z,11Z)/20:3(8Z,11Z,14Z)) (SMP0089030, PW090049)

Organism: Rattus norvegicus
Category: Metabolic

Summary:
A triglyceride (TG, triacylglycerol, TAG, or triacylglyceride) is an ester derived from glycerol and three fatty acids. Triglycerides are the main constituents of body fat in humans and other animals, as well as vegetable fat. They are also present in the blood to enable the bidirectional transference of adipose fat and blood glucose from the liver, and are a major component of human skin oils (Wikipedia). De novo biosynthesis of triglycerides is also known as the phosphatidic acid pathway, and it is mainly associated with the liver and adipose tissue. All membrane-localized enzymes are coloured dark green in the image. First, dihydroxyacetone phosphate (or glycerone phosphate) from glycolysis is used by the cytosolic enzyme glycerol-3-phosphate dehydrogenase [NAD(+)] to synthesize sn-glycerol 3-phosphate. Second, the mitochondrial outer membrane enzyme glycerol-3-phosphate acyltransferase esterifies an acyl-group to the sn-1 position of sn-glycerol 3-phosphate to form 1-acyl-sn-glycerol 3-phosphate (lysophosphatidic acid or LPA). The next three steps are localized to the endoplasmic reticulum membrane. The enzyme 1-acyl-sn-glycerol-3-phosphate acyltransferase converts LPA into phosphatidic acid (1,2-diacyl-sn-glycerol 3-phosphate) by esterifying an acyl-group to the sn-2 position of the glycerol backbone. Next, magnesium-dependent phosphatidate phosphatase catalyzes the conversion of phosphatidic acid into diacylglycerol. Last, the enzyme diacylglycerol O-acyltransferase synthesizes triacylglycerol from diacylglycerol and a fatty acyl-CoA.

Proteins:
Glycerol-3-phosphate dehydrogenase [NAD(+)] (Gpd1l, D3ZAP9); Glycerol-3-phosphate acyltransferase 2, mitochondrial (Gpat2, D3ZI76); 1-acylglycerol-3-phosphate O-acyltransferase 1; Lipin 2; Diacylglycerol O-acyltransferase 1 (Dgat1, Q9ERM3)

Metabolites:
Coenzyme A; DG(15:0/20:3(5Z,8Z,11Z)/0:0); Dihomo-gamma-Linolenoyl-CoA; Dihydroxyacetone phosphate; Glycerol 3-phosphate; Hydrogen Ion; LPA(15:0/0:0); Meadoyl-CoA; NAD; NADH; PA(15:0/20:3(5Z,8Z,11Z)); Pentadecanoyl-CoA; Phosphate; TG(15:0/20:3(5Z,8Z,11Z)/20:3(8Z,11Z,14Z)); Water

Reactions:
1. NADH + Dihydroxyacetone phosphate + Hydrogen Ion => NAD + Glycerol 3-phosphate; catalyst: Glycerol-3-phosphate dehydrogenase [NAD(+)], cytoplasmic (Gpd1l)
2. Pentadecanoyl-CoA + Glycerol 3-phosphate => Coenzyme A + LPA(15:0/0:0); catalyst: Glycerol-3-phosphate acyltransferase 2, mitochondrial (Gpat2)
3. Transport: LPA(15:0/0:0) [Mitochondrial Outer Membrane] => LPA(15:0/0:0) [Endoplasmic Reticulum Membrane]
4. LPA(15:0/0:0) + Meadoyl-CoA => Coenzyme A + PA(15:0/20:3(5Z,8Z,11Z)); catalyst: 1-acylglycerol-3-phosphate O-acyltransferase 1
5. Water + PA(15:0/20:3(5Z,8Z,11Z)) => DG(15:0/20:3(5Z,8Z,11Z)/0:0) + Phosphate; catalyst: Lipin 2
6. DG(15:0/20:3(5Z,8Z,11Z)/0:0) + Dihomo-gamma-Linolenoyl-CoA => Coenzyme A + TG(15:0/20:3(5Z,8Z,11Z)/20:3(8Z,11Z,14Z)); catalyst: Diacylglycerol O-acyltransferase (Dgat1)

Linked pathways:
Glycolysis via Dihydroxyacetone phosphate